One subsystem of Path2Models BMID000000140537, a genome-scale metabolic model of Tropheryma whipplei (strain TW08/27): 2 reactions and 1 gene.
The model assigns no subsystems; reactions are grouped by the KEGG pathway of their KEGG reaction, so a group may be only a fragment of its pathway. Arrows are two-way because the pipeline did not curate directions.

1. retinol:NAD+ oxidoreductase, EC 1.1.1.1, 1.1.1.105
   H(+) + NADH(2-) + retinal <=> all-trans-retinol + NAD(+)  (intracellular)
   Genes: TW_RS02375

2. retinol: NADP+ oxidoreductase, EC 1.1.1.-, 1.1.1.105, 1.1.1.300
   H(+) + retinal + NADPH <=> all-trans-retinol + NADP(+)  (intracellular)
   Genes: TW_RS02375

Subsystem: Retinol metabolism